Ribosome biogenesis in eukaryotes - Corynebacterium pseudotuberculosis CIP 52.97
KEGG pathway coi03008
Organism: Corynebacterium pseudotuberculosis CIP 52.97 (Prokaryotes > Bacteria > Actinomycetota > Corynebacterium)
Projected from a reference pathway through KEGG orthologs, so not all of it need apply to this organism.
Class: Genetic Information Processing > Translation

Genes:
  CPCIP5297_06920: ribonuclease III [K03685; EC 3.1.26.3]
  CPCIP5297_08330: oligoribonuclease [K13288; EC 3.1.-.-]
